# Cardiolipin Biosynthesis CL(18:1(9Z)/14:0/18:2(9Z,12Z)/18:4(6Z,9Z,12Z,15Z)) (SMP0291361)

Organism: Mus musculus
Category: Metabolite Pathway / Metabolic

## Description
Cardiolipin (CL) is an important component of the inner mitochondrial membrane where it constitutes about 20% of the total lipid composition. It is essential for the optimal function of numerous enzymes that are involved in mitochondrial energy metabolism (Wikipedia). Cardiolipin biosynthesis occurs mainly in the mitochondria, but there also exists an alternative synthesis route for CDP-diacylglycerol that takes place in the endoplasmic reticulum. This second route may supplement this pathway. All membrane-localized enzymes are coloured dark green in the image. First, dihydroxyacetone phosphate (or glycerone phosphate) from glycolysis is used by the cytosolic enzyme glycerol-3-phosphate dehydrogenase [NAD(+)] to synthesize sn-glycerol 3-phosphate. Second, the mitochondrial outer membrane enzyme glycerol-3-phosphate acyltransferase esterifies an acyl-group to the sn-1 position of sn-glycerol 3-phosphate to form 1-acyl-sn-glycerol 3-phosphate (lysophosphatidic acid or LPA). Third, the enzyme 1-acyl-sn-glycerol-3-phosphate acyltransferase converts LPA into phosphatidic acid (PA or 1,2-diacyl-sn-glycerol 3-phosphate) by esterifying an acyl-group to the sn-2 position of the glycerol backbone. PA is then transferred to the inner mitochondrial membrane to continue cardiolipin synthesis. Fourth, magnesium-dependent phosphatidate cytidylyltransferase catalyzes the conversion of PA into CDP-diacylglycerol. Fifth, CDP-diacylglycerol--glycerol-3-phosphate 3-phosphatidyltransferase synthesizes phosphatidylglycerophosphate (PGP). Sixth, phosphatidylglycerophosphatase and protein-tyrosine phosphatase dephosphorylates PGP to form phosphatidylglycerol (PG). Last, cardiolipin synthase catalyzes the synthesis of cardiolipin by transferring a phosphatidyl group from a second CDP-diacylglycerol to PG. It requires a divalent metal cation cofactor.

## References
PMID 3027100, PMID 3755721, PMID 3015943, PMID 1721057, PMID 16682971, PMID 16141072